# De Novo Triacylglycerol Biosynthesis TG(18:2(9Z,12Z)/22:0/24:0) (SMP0066819, PW067829)

Organism: Mus musculus
Category: Metabolite Pathway / Metabolic

## Description
A triglyceride (TG, triacylglycerol, TAG, or triacylglyceride) is an ester derived from glycerol and three fatty acids. Triglycerides are the main constituents of body fat in humans and other animals, as well as vegetable fat. They are also present in the blood to enable the bidirectional transference of adipose fat and blood glucose from the liver, and are a major component of human skin oils (Wikipedia). De novo biosynthesis of triglycerides is also known as the phosphatidic acid pathway, and it is mainly associated with the liver and adipose tissue. All membrane-localized enzymes are coloured dark green in the image. First, dihydroxyacetone phosphate (or glycerone phosphate) from glycolysis is used by the cytosolic enzyme glycerol-3-phosphate dehydrogenase [NAD(+)] to synthesize sn-glycerol 3-phosphate. Second, the mitochondrial outer membrane enzyme glycerol-3-phosphate acyltransferase esterifies an acyl-group to the sn-1 position of sn-glycerol 3-phosphate to form 1-acyl-sn-glycerol 3-phosphate (lysophosphatidic acid or LPA). The next three steps are localized to the endoplasmic reticulum membrane. The enzyme 1-acyl-sn-glycerol-3-phosphate acyltransferase converts LPA into phosphatidic acid (1,2-diacyl-sn-glycerol 3-phosphate) by esterifying an acyl-group to the sn-2 position of the glycerol backbone. Next, magnesium-dependent phosphatidate phosphatase catalyzes the conversion of phosphatidic acid into diacylglycerol. Last, the enzyme diacylglycerol O-acyltransferase synthesizes triacylglycerol from diacylglycerol and a fatty acyl-CoA.

## Steps
1. NADH + Dihydroxyacetone phosphate + Hydrogen Ion => NAD + Glycerol 3-phosphate; enzyme: Glycerol-3-phosphate dehydrogenase [NAD(+)], cytoplasmic (Gpd1)
2. Linoleoyl-CoA + Glycerol 3-phosphate => Coenzyme A + LPA(18:2(9Z,12Z)/0:0); enzyme: Glycerol-3-phosphate acyltransferase 1, mitochondrial (Gpam)
3. Transport: LPA(18:2(9Z,12Z)/0:0) [Mitochondrial Outer Membrane] => LPA(18:2(9Z,12Z)/0:0) [Endoplasmic Reticulum Membrane]
4. LPA(18:2(9Z,12Z)/0:0) + Docosanoyl-CoA => Coenzyme A + PA(18:2(9Z,12Z)/22:0); enzyme: 1-acyl-sn-glycerol-3-phosphate acyltransferase beta (Agpat2)
5. Water + PA(18:2(9Z,12Z)/22:0) => DG(18:2(9Z,12Z)/22:0/0:0) + Phosphate; enzyme: Phosphatidate phosphatase LPIN1 (Lpin1)
6. DG(18:2(9Z,12Z)/22:0/0:0) + Tetracosanoyl-CoA => Coenzyme A + TG(18:2(9Z,12Z)/22:0/24:0); enzyme: Diacylglycerol O-acyltransferase 1 (Dgat1)

## Linked pathways
Glycolysis via Dihydroxyacetone phosphate

## Proteins
Diacylglycerol O-acyltransferase 1 (Dgat1, Q9Z2A7); Glycerol-3-phosphate acyltransferase 1, mitochondrial (Gpam, Q61586); Phosphatidate phosphatase LPIN1 (Lpin1, Q91ZP3); 1-acyl-sn-glycerol-3-phosphate acyltransferase beta (Agpat2, Q8K3K7); Glycerol-3-phosphate dehydrogenase [NAD(+)], cytoplasmic (Gpd1, P13707)

## Metabolites
Coenzyme A; DG(18:2(9Z,12Z)/22:0/0:0); Dihydroxyacetone phosphate; Docosanoyl-CoA; Glycerol 3-phosphate; Hydrogen Ion; LPA(18:2(9Z,12Z)/0:0); Linoleoyl-CoA; NAD; NADH; PA(18:2(9Z,12Z)/22:0); Phosphate; TG(18:2(9Z,12Z)/22:0/24:0); Tetracosanoyl-CoA; Water

## References
PMID 8944226, PMID 3027100, PMID 3755721, PMID 3015943, PMID 11792863, PMID 11138012, PMID 16141072